L-arabinose degradation IV in an organism or community that the file does not name
Subsystem of C_beijerinckii_13821 (DriesClose/Validation-PaRMMoSaHN), a genome-scale metabolic model of an organism or community that the file does not name. It holds 5 reactions and 7 genes.

1. Glycolate:NADP+ oxidoreductase, EC 1.1.1.26
   NADP + Glycolate <=> H+ + Glyoxalate + NADPH  (cytosol)
   Genes: EGBHEG_12360

2. Glycolate:NAD+ oxidoreductase, EC 1.1.1.26
   NAD + Glycolate => H+ + Glyoxalate + NADH  (cytosol)
   Genes: EGBHEG_12360 or EGBHEG_21415

3. D-Glycerate:NAD+ 2-oxidoreductase, EC 1.1.1.26
   NAD + Glycerate <=> H+ + NADH + Hydroxypyruvate  (cytosol)
   Genes: EGBHEG_05940 or EGBHEG_12360 or EGBHEG_21415

4. L-Arabinonate hydro-lyase, EC 4.2.1.25
   L-Arabinonate => H2O + 2-Dehydro-3-deoxy-L-pentonate  (cytosol)
   Genes: EGBHEG_10775 or EGBHEG_10935 or EGBHEG_21435

5. 2-dehydro-3-deoxy-L-pentonate glycolaldehyde-lyase (pyruvate-forming), EC 4.1.2.28
   2-Dehydro-3-deoxy-L-pentonate <=> Pyruvate + Glycolaldehyde  (cytosol)
   Genes: EGBHEG_10770